# Metabolic pathways - Enterobacteriaceae bacterium bta3-1 (part 3 of 9)
KEGG pathway ebb01100
Organism: Enterobacteriaceae bacterium bta3-1 (Prokaryotes > Bacteria > Enterobacteria > unclassified Enterobacteriaceae)
Derived from the reference map by orthology, which does not show that the pathway is active here.
Only part of this genome's gene assignments is listed here.

Phenylacetate degradation, phenylaxetate => acetyl-CoA/succinyl-CoA (module M00878, complete in this genome)
8) (3S)-3-Hydroxyadipyl-CoA <=> 3-Oxoadipyl-CoA. (3S)-3-Hydroxyadipyl-CoA + NAD+ <=> 3-Oxoadipyl-CoA + NADH + H+ (R06941, EC 1.1.1.157, 1.1.1.35). Catalysed by 3-hydroxybutyryl-CoA dehydrogenase: paaC (F652_221); 3-hydroxyacyl-CoA dehydrogenase / enoyl-CoA hydratase / 3-hydroxybutyryl-CoA epimerase: F652_1991; 3-hydroxyacyl-CoA dehydrogenase / enoyl-CoA hydratase / 3-hydroxybutyryl-CoA epimerase / enoyl-CoA isomerase: F652_3630.
9) 3-Oxoadipyl-CoA <=> Succinyl-CoA. Succinyl-CoA + Acetyl-CoA <=> CoA + 3-Oxoadipyl-CoA (R00829, EC 2.3.1.174). Catalysed by 3-oxo-5,6-didehydrosuberyl-CoA/3-oxoadipyl-CoA thiolase: F652_219.

Thiamine biosynthesis, prokaryotes, AIR (+ DXP/tyrosine) => TMP/TPP (module M00127, complete in this genome)
1) Sulfur-carrier protein <=> Adenylyl-[sulfur-carrier protein]. Sulfur-carrier protein + ATP <=> Adenylyl-[sulfur-carrier protein] + Diphosphate (R07459, EC 2.7.7.73). Catalysed by sulfur carrier protein ThiS adenylyltransferase: thiF (F652_3652).
2) Adenylyl-[sulfur-carrier protein] <=> Thiocarboxy-[sulfur-carrier protein]. [Enzyme]-S-sulfanylcysteine + Adenylyl-[sulfur-carrier protein] + Reduced acceptor <=> AMP + Thiocarboxy-[sulfur-carrier protein] + [Enzyme]-cysteine + Acceptor (R07461, EC 2.8.1.4). Catalysed by tRNA uracil 4-sulfurtransferase: thiI (F652_2278).
3) New starting compound: L-Tyrosine <=> Iminoglycine. L-Tyrosine + S-Adenosyl-L-methionine + Reduced acceptor <=> Iminoglycine + 4-Cresol + 5'-Deoxyadenosine + L-Methionine + Acceptor (R10246, EC 4.1.99.19). Catalysed by 2-iminoacetate synthase: thiH (F652_3649).
4) 1-Deoxy-D-xylulose 5-phosphate + Iminoglycine + Thiocarboxy-[sulfur-carrier protein] <=> 2-[(2R,5Z)-2-Carboxy-4-methylthiazol-5(2H)-ylidene]ethyl phosphate. 1-Deoxy-D-xylulose 5-phosphate + Iminoglycine + Thiocarboxy-[sulfur-carrier protein] <=> 2-[(2R,5Z)-2-Carboxy-4-methylthiazol-5(2H)-ylidene]ethyl phosphate + Sulfur-carrier protein + 2 H2O (R10247, EC 2.8.1.10). Catalysed by thiazole synthase: thiG (F652_3650).
5) 2-[(2R,5Z)-2-Carboxy-4-methylthiazol-5(2H)-ylidene]ethyl phosphate <=> 2-(2-Carboxy-4-methylthiazol-5-yl)ethyl phosphate. Reaction R09977.
6) New starting compound: Aminoimidazole ribotide <=> 4-Amino-2-methyl-5-(phosphooxymethyl)pyrimidine. Aminoimidazole ribotide + S-Adenosyl-L-methionine <=> 4-Amino-2-methyl-5-(phosphooxymethyl)pyrimidine + 5'-Deoxyadenosine + L-Methionine + Formate + CO (R03472, EC 4.1.99.17). Catalysed by phosphomethylpyrimidine synthase: thiC (F652_3654).
7) 4-Amino-2-methyl-5-(phosphooxymethyl)pyrimidine <=> 4-Amino-5-hydroxymethyl-2-methylpyrimidine diphosphate. ATP + 4-Amino-2-methyl-5-(phosphooxymethyl)pyrimidine <=> ADP + 4-Amino-5-hydroxymethyl-2-methylpyrimidine diphosphate (R04509, EC 2.7.4.7). Catalysed by hydroxymethylpyrimidine/phosphomethylpyrimidine kinase: thiD (F652_2176).
8) 4-Amino-5-hydroxymethyl-2-methylpyrimidine diphosphate + 2-(2-Carboxy-4-methylthiazol-5-yl)ethyl phosphate <=> Thiamin monophosphate. 4-Amino-5-hydroxymethyl-2-methylpyrimidine diphosphate + 2-(2-Carboxy-4-methylthiazol-5-yl)ethyl phosphate <=> Thiamin monophosphate + Diphosphate + CO2 (R10712, EC 2.5.1.3). Catalysed by thiamine-phosphate pyrophosphorylase: F652_3653.
9) Thiamin monophosphate <=> Thiamin diphosphate. ATP + Thiamin monophosphate <=> ADP + Thiamin diphosphate (R00617, EC 2.7.4.16). Catalysed by thiamine-monophosphate kinase: F652_2308.

Deoxyribonucleotide biosynthesis, ADP/GDP/CDP/UDP => dATP/dGTP/dCTP/dUTP (module M00053, complete in this genome)
1) ADP <=> dADP. dADP + Thioredoxin disulfide + H2O <=> Thioredoxin + ADP (R02017, EC 1.17.4.1). Catalysed by ribonucleoside-diphosphate reductase alpha chain: F652_1838; ribonucleoside-diphosphate reductase beta chain: F652_1839.
2) dADP <=> dATP. ATP + dADP <=> ADP + dATP (R01137, EC 2.7.4.6). Catalysed by nucleoside-diphosphate kinase: F652_70.
3) New starting compound: GDP <=> dGDP. dGDP + Thioredoxin disulfide + H2O <=> GDP + Thioredoxin (R02019, EC 1.17.4.1). Catalysed by ribonucleoside-diphosphate reductase alpha chain: F652_1838; ribonucleoside-diphosphate reductase beta chain: F652_1839.
4) dGDP <=> dGTP. ATP + dGDP <=> ADP + dGTP (R01857, EC 2.7.4.6). Catalysed by nucleoside-diphosphate kinase: F652_70.
5) New starting compound: CDP <=> dCDP. dCDP + Thioredoxin disulfide + H2O <=> Thioredoxin + CDP (R02024, EC 1.17.4.1). Catalysed by ribonucleoside-diphosphate reductase alpha chain: F652_1838; ribonucleoside-diphosphate reductase beta chain: F652_1839.
6) dCDP <=> dCTP. ATP + dCDP <=> ADP + dCTP (R02326, EC 2.7.4.6). Catalysed by nucleoside-diphosphate kinase: F652_70.
7) New starting compound: UDP <=> dUDP. dUDP + Thioredoxin disulfide + H2O <=> Thioredoxin + UDP (R02018, EC 1.17.4.1). Catalysed by ribonucleoside-diphosphate reductase alpha chain: F652_1838; ribonucleoside-diphosphate reductase beta chain: F652_1839.
8) dUDP <=> dUTP. ATP + dUDP <=> ADP + dUTP (R02331, EC 2.7.4.6). Catalysed by nucleoside-diphosphate kinase: F652_70.

Gluconeogenesis, oxaloacetate => fructose-6P (module M00003, complete in this genome)
1) Oxaloacetate <=> Phosphoenolpyruvate. ATP + Oxaloacetate <=> ADP + Phosphoenolpyruvate + CO2 (R00341, EC 4.1.1.49). Catalysed by phosphoenolpyruvate carboxykinase (ATP): F652_3104.
2) Phosphoenolpyruvate <=> 2-Phospho-D-glycerate. Reaction R00658 (F652_232), as in step 9 of module M00001.
3) 2-Phospho-D-glycerate <=> 3-Phospho-D-glycerate. Reaction R01518 (F652_409, F652_3485, F652_2706), as in step 8 of module M00001.
4) 3-Phospho-D-glycerate <=> 3-Phospho-D-glyceroyl phosphate. Reaction R01512 (F652_4128), as in step 7 of module M00001.
5) 3-Phospho-D-glyceroyl phosphate <=> D-Glyceraldehyde 3-phosphate. Reaction R01061 (F652_1576), as in step 6 of module M00001.
6) D-Glyceraldehyde 3-phosphate <=> Glycerone phosphate. Reaction R01015 (F652_3499), as in step 5 of module M00001.
7) Glycerone phosphate + D-Glyceraldehyde 3-phosphate <=> D-Fructose 1,6-bisphosphate. Reaction R01068 (F652_4129, F652_1539), as in step 4 of module M00001.
8) D-Fructose 1,6-bisphosphate <=> D-Fructose 6-phosphate. D-Fructose 1,6-bisphosphate + H2O <=> D-Fructose 6-phosphate + Orthophosphate (R00762, EC 3.1.3.11). Catalysed by fructose-1,6-bisphosphatase II: glpX (F652_1871), F652_3505; fructose-1,6-bisphosphatase I: F652_3899.

Pimeloyl-ACP biosynthesis, BioC-BioH pathway, malonyl-ACP => pimeloyl-ACP (module M00572, complete in this genome)
1) Malonyl-[acyl-carrier protein] <=> Malonyl-[acp] methyl ester. S-Adenosyl-L-methionine + Malonyl-[acyl-carrier protein] <=> S-Adenosyl-L-homocysteine + Malonyl-[acp] methyl ester (R09543, EC 2.1.1.197). Catalysed by malonyl-CoA O-methyltransferase: bioC (F652_433).
2) Malonyl-[acp] methyl ester <=> 3-Ketoglutaryl-[acp] methyl ester. Malonyl-[acp] methyl ester + Malonyl-[acyl-carrier protein] <=> 3-Ketoglutaryl-[acp] methyl ester + CO2 + Acyl-carrier protein (R10115, EC 2.3.1.179, 2.3.1.41). Catalysed by 3-oxoacyl-[acyl-carrier-protein] synthase I: F652_1975; 3-oxoacyl-[acyl-carrier-protein] synthase II: F652_1636.
3) 3-Ketoglutaryl-[acp] methyl ester <=> 3-Hydroxyglutaryl-[acp] methyl ester. Reaction R10116.
4) 3-Hydroxyglutaryl-[acp] methyl ester <=> Enoylglutaryl-[acp] methyl ester. 3-Hydroxyglutaryl-[acp] methyl ester <=> Enoylglutaryl-[acp] methyl ester + H2O (R10117, EC 4.2.1.59). Catalysed by 3-hydroxyacyl-[acyl-carrier-protein] dehydratase: F652_2467.
5) Enoylglutaryl-[acp] methyl ester <=> Glutaryl-[acp] methyl ester. Enoylglutaryl-[acp] methyl ester + NADPH + H+ <=> Glutaryl-[acp] methyl ester + NADP+ (R10118, EC 1.3.1.10). Catalysed by enoyl-[acyl-carrier protein] reductase I: F652_1528.
6) Glutaryl-[acp] methyl ester <=> 3-Ketopimeloyl-[acp] methyl ester. Glutaryl-[acp] methyl ester + Malonyl-[acyl-carrier protein] <=> 3-Ketopimeloyl-[acp] methyl ester + CO2 + Acyl-carrier protein (R10119, EC 2.3.1.179, 2.3.1.41). Catalysed by 3-oxoacyl-[acyl-carrier-protein] synthase I: F652_1975; 3-oxoacyl-[acyl-carrier-protein] synthase II: F652_1636.
7) 3-Ketopimeloyl-[acp] methyl ester <=> 3-Hydroxypimeloyl-[acp] methyl ester. Reaction R10120.
8) 3-Hydroxypimeloyl-[acp] methyl ester <=> Enoylpimeloyl-[acp] methyl ester. 3-Hydroxypimeloyl-[acp] methyl ester <=> Enoylpimeloyl-[acp] methyl ester + H2O (R10121, EC 4.2.1.59). Catalysed by 3-hydroxyacyl-[acyl-carrier-protein] dehydratase: F652_2467.
9) Enoylpimeloyl-[acp] methyl ester <=> Pimeloyl-[acyl-carrier protein] methyl ester. Enoylpimeloyl-[acp] methyl ester + NADPH + H+ <=> Pimeloyl-[acyl-carrier protein] methyl ester + NADP+ (R10122, EC 1.3.1.10). Catalysed by enoyl-[acyl-carrier protein] reductase I: F652_1528.
10) Pimeloyl-[acyl-carrier protein] methyl ester <=> Pimeloyl-[acyl-carrier protein]. Pimeloyl-[acyl-carrier protein] methyl ester + H2O <=> Pimeloyl-[acyl-carrier protein] + Methanol (R09725, EC 3.1.1.85). Catalysed by pimeloyl-[acyl-carrier protein] methyl ester esterase: bioH (F652_3112).

Siroheme biosynthesis, glutamyl-tRNA => siroheme (module M00846, complete in this genome)
1) L-Glutamyl-tRNA(Glu) <=> (S)-4-Amino-5-oxopentanoate. Reaction R04109 (F652_985), as in step 2 of module M00121.
2) (S)-4-Amino-5-oxopentanoate <=> 5-Aminolevulinate. Reaction R02272 (F652_88), as in step 3 of module M00121.
3) 5-Aminolevulinate <=> Porphobilinogen. Reaction R00036 (F652_3624), as in step 4 of module M00121.
4) Porphobilinogen <=> Hydroxymethylbilane. Reaction R00084 (F652_3566), as in step 5 of module M00121.
5) Hydroxymethylbilane <=> Uroporphyrinogen III. Reaction R03165 (F652_3565), as in step 6 of module M00121.
6) Uroporphyrinogen III <=> Precorrin 2. 2 S-Adenosyl-L-methionine + Uroporphyrinogen III <=> 2 S-Adenosyl-L-homocysteine + Precorrin 2 (R03194, EC 2.1.1.107). Catalysed by uroporphyrin-III C-methyltransferase / precorrin-2 dehydrogenase / sirohydrochlorin ferrochelatase: F652_3082; uroporphyrin-III C-methyltransferase: F652_942; uroporphyrin-III C-methyltransferase: F652_3564.
7) Precorrin 2 <=> Sirohydrochlorin. Precorrin 2 + NAD+ <=> Sirohydrochlorin + NADH + H+ (R03947, EC 1.3.1.76). Catalysed by uroporphyrin-III C-methyltransferase / precorrin-2 dehydrogenase / sirohydrochlorin ferrochelatase: F652_3082.
8) Sirohydrochlorin <=> Siroheme. Siroheme + 2 H+ <=> Fe2+ + Sirohydrochlorin (R02864, EC 4.99.1.4). Catalysed by uroporphyrin-III C-methyltransferase / precorrin-2 dehydrogenase / sirohydrochlorin ferrochelatase: F652_3082.

Ubiquinone biosynthesis, O2-independent, prokaryotes, chorismate (+ polyprenyl-PP) => ubiquinol (module M00989, complete in this genome)
1) Chorismate <=> 4-Hydroxybenzoate. Reaction R01302 (F652_3705), as in step 1 of module M00117.
2) 4-Hydroxybenzoate + all-trans-Polyprenyl diphosphate <=> 4-Hydroxy-3-polyprenylbenzoate. Reaction R05000 (F652_3706), as in step 2 of module M00117.
3) 4-Hydroxy-3-polyprenylbenzoate <=> 2-Polyprenylphenol. Reaction R04985 (F652_3627, ubiX), as in step 3 of module M00117.
4) 2-Polyprenylphenol <=> 2-Polyprenyl-6-hydroxyphenol. 2-Polyprenylphenol + Prephenate + Acceptor <=> 2-Polyprenyl-6-hydroxyphenol + Phenylpyruvate + CO2 + Reduced acceptor (R13439, EC 1.97.1.15). Catalysed by 2-(all-trans-polyprenyl)phenol 6-hydroxylase (prephenate) UbiU: F652_3938; 2-(all-trans-polyprenyl)phenol 6-hydroxylase (prephenate) UbiV: F652_3937.
5) 2-Polyprenyl-6-hydroxyphenol <=> 2-Polyprenyl-6-methoxyphenol. Reaction R08769 (F652_1837), as in step 5 of module M00117.
6) 2-Polyprenyl-6-methoxyphenol <=> 2-Methoxy-6-all-trans-polyprenyl-1,4-benzoquinol. 2-Polyprenyl-6-methoxyphenol + Prephenate + Acceptor <=> 2-Methoxy-6-all-trans-polyprenyl-1,4-benzoquinol + Phenylpyruvate + CO2 + Reduced acceptor (R13440, EC 1.97.1.15). Catalysed by 2-(all-trans-polyprenyl)phenol 6-hydroxylase (prephenate) UbiU: F652_3938; 2-(all-trans-polyprenyl)phenol 6-hydroxylase (prephenate) UbiV: F652_3937.
7) 2-Methoxy-6-all-trans-polyprenyl-1,4-benzoquinol <=> 5-Methoxy-2-methyl-3-(all-trans-polyprenyl)benzene-1,4-diol. Reaction R09737 (ubiE), as in step 7 of module M00117.
8) 5-Methoxy-2-methyl-3-(all-trans-polyprenyl)benzene-1,4-diol <=> 3-Demethylubiquinol. 5-Methoxy-2-methyl-3-(all-trans-polyprenyl)benzene-1,4-diol + Prephenate + Acceptor <=> 3-Demethylubiquinol + Phenylpyruvate + CO2 + Reduced acceptor (R13441, EC 1.97.1.15). Catalysed by 2-(all-trans-polyprenyl)phenol 6-hydroxylase (prephenate) UbiU: F652_3938; 2-(all-trans-polyprenyl)phenol 6-hydroxylase (prephenate) UbiV: F652_3937.
9) 3-Demethylubiquinol <=> Ubiquinol. Reaction R12657 (F652_1837), as in step 9 of module M00117.

PreQ1 biosynthesis, GTP => 7-Aminomethyl-7-deazaguanine (module M00988, complete in this genome)
1) GTP <=> Formamidopyrimidine nucleoside triphosphate. Reaction R00428 (F652_533), as in step 1 of module M00126.
2) Formamidopyrimidine nucleoside triphosphate <=> 2,5-Diaminopyrimidine nucleoside triphosphate. Reaction R05046 (F652_533), as in step 2 of module M00126.
3) 2,5-Diaminopyrimidine nucleoside triphosphate <=> 2,5-Diamino-6-(5'-triphosphoryl-3',4'-trihydroxy-2'-oxopentyl)-amino-4-oxopyrimidine. Reaction R05048 (F652_533), as in step 3 of module M00126.
4) 2,5-Diamino-6-(5'-triphosphoryl-3',4'-trihydroxy-2'-oxopentyl)-amino-4-oxopyrimidine <=> 7,8-Dihydroneopterin 3'-triphosphate. Reaction R04639 (F652_533), as in step 4 of module M00126.
5) 7,8-Dihydroneopterin 3'-triphosphate <=> 6-Carboxy-5,6,7,8-tetrahydropterin. 7,8-Dihydroneopterin 3'-triphosphate + H2O <=> 6-Carboxy-5,6,7,8-tetrahydropterin + Acetaldehyde + Triphosphate (R09959, EC 4.1.2.50). Catalysed by 6-pyruvoyltetrahydropterin/6-carboxytetrahydropterin synthase: F652_2191.
6) 6-Carboxy-5,6,7,8-tetrahydropterin <=> 7-Carboxy-7-carbaguanine. 6-Carboxy-5,6,7,8-tetrahydropterin <=> 7-Carboxy-7-carbaguanine + Ammonia (R10002, EC 4.3.99.3). Catalysed by 7-carboxy-7-deazaguanine synthase: F652_2197.
7) 7-Carboxy-7-carbaguanine <=> 7-Cyano-7-carbaguanine. 2 ATP + Ammonia + 7-Carboxy-7-carbaguanine <=> 2 AMP + 2 Diphosphate + 7-Cyano-7-carbaguanine (R09978, EC 6.3.4.20). Catalysed by 7-cyano-7-deazaguanine synthase: F652_2250.
8) 7-Cyano-7-carbaguanine <=> 7-Aminomethyl-7-carbaguanine. 7-Aminomethyl-7-carbaguanine + 2 NADP+ <=> 7-Cyano-7-carbaguanine + 2 NADPH + 2 H+ (R07605, EC 1.7.1.13). Catalysed by 7-cyano-7-deazaguanine reductase: F652_2489.

UDP-MurNAc biosynthesis, Fru-6P => UDP-MurNAc (module M00995, complete in this genome)
1) D-Fructose 6-phosphate <=> D-Glucosamine 6-phosphate. L-Glutamine + D-Fructose 6-phosphate <=> L-Glutamate + D-Glucosamine 6-phosphate (R00768, EC 2.6.1.16). Catalysed by glutamine---fructose-6-phosphate transaminase (isomerizing): F652_3389.
2) D-Glucosamine 6-phosphate <=> alpha-D-Glucosamine 1-phosphate. alpha-D-Glucosamine 1-phosphate <=> D-Glucosamine 6-phosphate (R02060, EC 5.4.2.10). Catalysed by phosphoglucosamine mutase: F652_3920.
3) alpha-D-Glucosamine 1-phosphate <=> N-Acetyl-alpha-D-glucosamine 1-phosphate. Acetyl-CoA + alpha-D-Glucosamine 1-phosphate <=> CoA + N-Acetyl-alpha-D-glucosamine 1-phosphate (R05332, EC 2.3.1.157). Catalysed by bifunctional UDP-N-acetylglucosamine pyrophosphorylase / glucosamine-1-phosphate N-acetyltransferase: F652_3388.
4) N-Acetyl-alpha-D-glucosamine 1-phosphate <=> UDP-N-acetyl-alpha-D-glucosamine. UTP + N-Acetyl-alpha-D-glucosamine 1-phosphate <=> Diphosphate + UDP-N-acetyl-alpha-D-glucosamine (R00416, EC 2.7.7.23). Catalysed by bifunctional UDP-N-acetylglucosamine pyrophosphorylase / glucosamine-1-phosphate N-acetyltransferase: F652_3388.
5) UDP-N-acetyl-alpha-D-glucosamine <=> UDP-N-acetyl-3-(1-carboxyvinyl)-D-glucosamine. Phosphoenolpyruvate + UDP-N-acetyl-alpha-D-glucosamine <=> UDP-N-acetyl-3-(1-carboxyvinyl)-D-glucosamine + Orthophosphate (R00660, EC 2.5.1.7). Catalysed by UDP-N-acetylglucosamine 1-carboxyvinyltransferase: F652_2745.
6) UDP-N-acetyl-3-(1-carboxyvinyl)-D-glucosamine <=> UDP-N-acetylmuramate. UDP-N-acetylmuramate + NAD+ <=> UDP-N-acetyl-3-(1-carboxyvinyl)-D-glucosamine + NADH + H+ (R03191, EC 1.3.1.98). Catalysed by UDP-N-acetylmuramate dehydrogenase: F652_3636. Alternatively: UDP-N-acetylmuramate + NADP+ <=> UDP-N-acetyl-3-(1-carboxyvinyl)-D-glucosamine + NADPH + H+ (R03192, EC 1.3.1.98). Catalysed by UDP-N-acetylmuramate dehydrogenase: F652_3636.

Shikimate pathway, phosphoenolpyruvate + erythrose-4P => chorismate (module M00022, complete in this genome)
1) Phosphoenolpyruvate + D-Erythrose 4-phosphate <=> 2-Dehydro-3-deoxy-D-arabino-heptonate 7-phosphate. Phosphoenolpyruvate + D-Erythrose 4-phosphate + H2O <=> 2-Dehydro-3-deoxy-D-arabino-heptonate 7-phosphate + Orthophosphate (R01826, EC 2.5.1.54). Catalysed by 3-deoxy-7-phosphoheptulonate synthase: F652_1218, F652_407, F652_4264.
2) 2-Dehydro-3-deoxy-D-arabino-heptonate 7-phosphate <=> 3-Dehydroquinate. 2-Dehydro-3-deoxy-D-arabino-heptonate 7-phosphate <=> 3-Dehydroquinate + Orthophosphate (R03083, EC 4.2.3.4). Catalysed by 3-dehydroquinate synthase: F652_3090.
3) 3-Dehydroquinate <=> 3-Dehydroshikimate. 3-Dehydroquinate <=> 3-Dehydroshikimate + H2O (R03084, EC 4.2.1.10). Catalysed by 3-dehydroquinate dehydratase II: F652_2930.
4) 3-Dehydroshikimate <=> Shikimate. Reaction R02413.
5) Shikimate <=> Shikimate 3-phosphate. ATP + Shikimate <=> ADP + Shikimate 3-phosphate (R02412, EC 2.7.1.71). Catalysed by shikimate kinase: F652_3091.
6) Shikimate 3-phosphate <=> 5-O-(1-Carboxyvinyl)-3-phosphoshikimate. Phosphoenolpyruvate + Shikimate 3-phosphate <=> Orthophosphate + 5-O-(1-Carboxyvinyl)-3-phosphoshikimate (R03460, EC 2.5.1.19). Catalysed by 3-phosphoshikimate 1-carboxyvinyltransferase: F652_696.
7) 5-O-(1-Carboxyvinyl)-3-phosphoshikimate <=> Chorismate. 5-O-(1-Carboxyvinyl)-3-phosphoshikimate <=> Chorismate + Orthophosphate (R01714, EC 4.2.3.5). Catalysed by chorismate synthase: F652_1987.

Tryptophan biosynthesis, chorismate => tryptophan (module M00023, complete in this genome)
1) Chorismate <=> Anthranilate. Chorismate + Ammonia <=> Anthranilate + Pyruvate + H2O (R00985, EC 4.1.3.27). Catalysed by anthranilate synthase component I: F652_1483; anthranilate synthase component II: F652_1484. Alternatively: Chorismate + L-Glutamine <=> Anthranilate + Pyruvate + L-Glutamate (R00986, EC 4.1.3.27). Catalysed by anthranilate synthase component I: F652_1483; anthranilate synthase component II: F652_1484.
2) Anthranilate <=> N-(5-Phospho-D-ribosyl)anthranilate. N-(5-Phospho-D-ribosyl)anthranilate + Diphosphate <=> Anthranilate + 5-Phospho-alpha-D-ribose 1-diphosphate (R01073, EC 2.4.2.18). Catalysed by anthranilate phosphoribosyltransferase: F652_1485.
3) N-(5-Phospho-D-ribosyl)anthranilate <=> 1-(2-Carboxyphenylamino)-1-deoxy-D-ribulose 5-phosphate (R03509, EC 5.3.1.24). Catalysed by indole-3-glycerol phosphate synthase / phosphoribosylanthranilate isomerase: F652_1486.
4) 1-(2-Carboxyphenylamino)-1-deoxy-D-ribulose 5-phosphate <=> Indoleglycerol phosphate. 1-(2-Carboxyphenylamino)-1-deoxy-D-ribulose 5-phosphate <=> Indoleglycerol phosphate + CO2 + H2O (R03508, EC 4.1.1.48). Catalysed by indole-3-glycerol phosphate synthase / phosphoribosylanthranilate isomerase: F652_1486.
5) Indoleglycerol phosphate <=> L-Tryptophan. L-Serine + Indoleglycerol phosphate <=> L-Tryptophan + D-Glyceraldehyde 3-phosphate + H2O (R02722, EC 4.2.1.20). Catalysed by tryptophan synthase alpha chain: F652_1488; tryptophan synthase beta chain: F652_1487.

De novo pyrimidine biosynthesis, glutamine (+ PRPP) => UMP (module M00051, complete in this genome)
1) L-Glutamine <=> Carbamoyl phosphate. 2 ATP + L-Glutamine + HCO3- + H2O <=> 2 ADP + Orthophosphate + L-Glutamate + Carbamoyl phosphate (R00575, EC 6.3.5.5). Catalysed by carbamoyl-phosphate synthase large subunit: F652_2647; carbamoyl-phosphate synthase small subunit: F652_2648.
2) Carbamoyl phosphate <=> N-Carbamoyl-L-aspartate. Carbamoyl phosphate + L-Aspartate <=> Orthophosphate + N-Carbamoyl-L-aspartate (R01397, EC 2.1.3.2). Catalysed by aspartate carbamoyltransferase catalytic subunit: F652_2912; aspartate carbamoyltransferase regulatory subunit: pyrI (F652_2911).
3) N-Carbamoyl-L-aspartate <=> (S)-Dihydroorotate. (S)-Dihydroorotate + H2O <=> N-Carbamoyl-L-aspartate (R01993, EC 3.5.2.3). Catalysed by dihydroorotase: F652_1648.
4) (S)-Dihydroorotate <=> Orotate. (S)-Dihydroorotate + Quinone <=> Orotate + Hydroquinone (R01868, EC 1.3.5.2). Catalysed by dihydroorotate dehydrogenase: F652_729.
5) Orotate + 5-Phospho-alpha-D-ribose 1-diphosphate <=> Orotidine 5'-phosphate. Orotidine 5'-phosphate + Diphosphate <=> Orotate + 5-Phospho-alpha-D-ribose 1-diphosphate (R01870, EC 2.4.2.10). Catalysed by orotate phosphoribosyltransferase: F652_3458.
6) Orotidine 5'-phosphate <=> UMP. Orotidine 5'-phosphate <=> UMP + CO2 (R00965, EC 4.1.1.23). Catalysed by orotidine-5'-phosphate decarboxylase: F652_1625.

Glyoxylate cycle (module M00012, complete in this genome)
1) Acetyl-CoA + Oxaloacetate <=> Citrate. Reaction R00351 (F652_382), as in step 1 of module M00009.
2) Citrate <=> cis-Aconitate. Reaction R01325 (F652_1156, F652_2546), as in step 2 of module M00009.
3) cis-Aconitate <=> Isocitrate. Reaction R01900 (F652_1156, F652_2546), as in step 2 of module M00009.
4) Isocitrate <=> Glyoxylate. Isocitrate <=> Succinate + Glyoxylate (R00479, EC 4.1.3.1). Catalysed by isocitrate/methylisocitrate lyase: F652_2990.
5) Acetyl-CoA + Glyoxylate <=> (S)-Malate. (S)-Malate + CoA <=> Acetyl-CoA + H2O + Glyoxylate (R00472, EC 2.3.3.9). Catalysed by malate synthase: F652_2991.
6) (S)-Malate <=> Oxaloacetate. Reaction R00342 (F652_3905), as in step 10 of module M00009.

Und-P-alpha-L-Ara4N biosynthesis, UDP-Glc => UDP-L-Ara4FN => Und-P-alpha-L-Ara4N (module M00761, complete in this genome)
1) UDP-glucose <=> UDP-glucuronate. UDP-glucose + H2O + 2 NAD+ <=> UDP-glucuronate + 2 NADH + 2 H+ (R00286, EC 1.1.1.22). Catalysed by UDPglucose 6-dehydrogenase: F652_1764.
2) UDP-glucuronate <=> UDP-L-Ara4O. UDP-glucuronate + NAD+ <=> UDP-L-Ara4O + CO2 + NADH + H+ (R07658, EC 1.1.1.305). Catalysed by UDP-4-amino-4-deoxy-L-arabinose formyltransferase / UDP-glucuronic acid dehydrogenase (UDP-4-keto-hexauronic acid decarboxylating): arnA (F652_1202).
3) UDP-L-Ara4O <=> UDP-L-Ara4N. UDP-L-Ara4O + L-Glutamate <=> UDP-L-Ara4N + 2-Oxoglutarate (R07659, EC 2.6.1.87). Catalysed by UDP-4-amino-4-deoxy-L-arabinose-oxoglutarate aminotransferase: F652_1200.
4) UDP-L-Ara4N <=> UDP-L-Ara4FN. 10-Formyltetrahydrofolate + UDP-L-Ara4N <=> Tetrahydrofolate + UDP-L-Ara4FN (R07660, EC 2.1.2.13). Catalysed by UDP-4-amino-4-deoxy-L-arabinose formyltransferase / UDP-glucuronic acid dehydrogenase (UDP-4-keto-hexauronic acid decarboxylating): arnA.
5) UDP-L-Ara4FN <=> Undecaprenyl phosphate alpha-L-Ara4FN. UDP-L-Ara4FN + di-trans,poly-cis-Undecaprenyl phosphate <=> Undecaprenyl phosphate alpha-L-Ara4FN + UDP (R07661, EC 2.4.2.53). Catalysed by undecaprenyl-phosphate 4-deoxy-4-formamido-L-arabinose transferase: arnC (F652_1201).
6) Undecaprenyl phosphate alpha-L-Ara4FN <=> Undecaprenyl phosphate alpha-L-Ara4N. Undecaprenyl phosphate alpha-L-Ara4FN + H2O <=> Undecaprenyl phosphate alpha-L-Ara4N + Formate (R07662, EC 3.5.1.-). Catalysed by undecaprenyl phosphate-alpha-L-ara4FN deformylase: pmrJ (F652_1203).

Pyrimidine deoxyribonucleotide biosynthesis, UDP => dTTP (module M00938, complete in this genome)
1) UDP <=> dUDP. Reaction R02018 (F652_1838, F652_1839), as in step 7 of module M00053.
2) dUDP <=> dUTP. Reaction R02331 (F652_70), as in step 8 of module M00053.
3) dUTP <=> dUMP. dUTP + H2O <=> dUMP + Diphosphate (R02100, EC 3.6.1.23). Catalysed by dUTP diphosphatase: F652_3460.
4) dUMP <=> dTMP. dUMP + 5,10-Methylenetetrahydrofolate <=> Dihydrofolate + dTMP (R02101, EC 2.1.1.45). Catalysed by thymidylate synthase: F652_2511.
5) dTMP <=> dTDP. ATP + dTMP <=> ADP + dTDP (R02094, EC 2.7.4.9). Catalysed by dTMP kinase: F652_1633.
6) dTDP <=> dTTP. ATP + dTDP <=> ADP + dTTP (R02093, EC 2.7.4.6). Catalysed by nucleoside-diphosphate kinase: F652_70.

Adenine ribonucleotide degradation, AMP => Urate (module M00958, complete in this genome)
1) AMP <=> IMP. Reaction R00181.
2) IMP <=> Inosine. IMP + H2O <=> Inosine + Orthophosphate (R01126, EC 3.1.3.5, 3.1.3.-). Catalysed by 5'-nucleotidase: F652_346; 5'/3'-nucleotidase: surE (F652_4235); 5'-nucleotidase / UDP-sugar diphosphatase: UDP-sugar hydrolase (F652_2211); GMP/IMP 5'-nucleotidase: F652_3100.
3) From the substrate of step 1: AMP <=> Adenosine. AMP + H2O <=> Adenosine + Orthophosphate (R00183, EC 3.1.3.5). Catalysed by 5'-nucleotidase: F652_346; 5'/3'-nucleotidase: surE; 5'-nucleotidase / UDP-sugar diphosphatase: UDP-sugar hydrolase.
4) Adenosine <=> Inosine. Adenosine + H2O <=> Inosine + Ammonia (R01560, EC 3.5.4.4). Catalysed by adenosine deaminase: F652_3987; purine-nucleoside/S-methyl-5'-thioadenosine phosphorylase / adenosine deaminase: F652_4271.
5) Inosine <=> Hypoxanthine. Inosine + Orthophosphate <=> Hypoxanthine + alpha-D-Ribose 1-phosphate (R01863, EC 2.4.2.1). Catalysed by purine-nucleoside phosphorylase: F652_377; purine-nucleoside phosphorylase: F652_4097; purine-nucleoside/S-methyl-5'-thioadenosine phosphorylase / adenosine deaminase: F652_4271; purine/pyrimidine-nucleoside phosphorylase: yaiE (F652_2141).
6) Hypoxanthine <=> Xanthine. Hypoxanthine + NAD+ + H2O <=> Xanthine + NADH + H+ (R01768, EC 1.17.1.4). Catalysed by xanthine dehydrogenase molybdenum-binding subunit: F652_2651; xanthine dehydrogenase FAD-binding subunit: F652_2652; xanthine dehydrogenase iron-sulfur-binding subunit: F652_2653.
7) Xanthine <=> Urate. Xanthine + NAD+ + H2O <=> Urate + NADH + H+ (R02103, EC 1.17.1.4). Catalysed by xanthine dehydrogenase molybdenum-binding subunit: F652_2651; xanthine dehydrogenase FAD-binding subunit: F652_2652; xanthine dehydrogenase iron-sulfur-binding subunit: F652_2653.

Ornithine biosynthesis, glutamate => ornithine (module M00028, complete in this genome)
1) L-Glutamate <=> N-Acetyl-L-glutamate. Acetyl-CoA + L-Glutamate <=> CoA + N-Acetyl-L-glutamate (R00259, EC 2.3.1.1). Catalysed by amino-acid N-acetyltransferase: F652_2501.
2) N-Acetyl-L-glutamate <=> N-Acetyl-L-glutamate 5-phosphate. ATP + N-Acetyl-L-glutamate <=> ADP + N-Acetyl-L-glutamate 5-phosphate (R02649, EC 2.7.2.8). Catalysed by acetylglutamate kinase: F652_3521.
3) N-Acetyl-L-glutamate 5-phosphate <=> N-Acetyl-L-glutamate 5-semialdehyde. N-Acetyl-L-glutamate 5-semialdehyde + Orthophosphate + NADP+ <=> N-Acetyl-L-glutamate 5-phosphate + NADPH + H+ (R03443, EC 1.2.1.38). Catalysed by N-acetyl-gamma-glutamyl-phosphate reductase: F652_3520.
4) N-Acetyl-L-glutamate 5-semialdehyde <=> N-Acetylornithine. N-Acetylornithine + 2-Oxoglutarate <=> N-Acetyl-L-glutamate 5-semialdehyde + L-Glutamate (R02283, EC 2.6.1.11). Catalysed by acetylornithine/N-succinyldiaminopimelate aminotransferase: F652_3067.
5) N-Acetylornithine <=> L-Ornithine. N-Acetylornithine + H2O <=> Acetate + L-Ornithine (R00669, EC 3.5.1.16). Catalysed by acetylornithine deacetylase: F652_3519.

Pyrimidine ribonucleotide biosynthesis, UMP => UDP/UTP,CDP/CTP (module M00052, complete in this genome)
1) UMP <=> UDP. ATP + UMP <=> ADP + UDP (R00158, EC 2.7.4.22). Catalysed by uridylate kinase: F652_2476.
2) UDP <=> UTP. ATP + UDP <=> ADP + UTP (R00156, EC 2.7.4.6). Catalysed by nucleoside-diphosphate kinase: F652_70.
3) UTP <=> CTP. ATP + UTP + Ammonia <=> ADP + Orthophosphate + CTP (R00571, EC 6.3.4.2). Catalysed by CTP synthase: F652_231. Alternatively: ATP + UTP + L-Glutamine + H2O <=> ADP + Orthophosphate + CTP + L-Glutamate (R00573, EC 6.3.4.2). Catalysed by CTP synthase: F652_231.
4) CTP <=> CDP. ATP + CDP <=> ADP + CTP (R00570, EC 2.7.4.6). Catalysed by nucleoside-diphosphate kinase: F652_70.

GABA biosynthesis, prokaryotes, putrescine => GABA (module M00136, complete in this genome)
1) Putrescine <=> gamma-L-Glutamylputrescine. ATP + L-Glutamate + Putrescine <=> ADP + Orthophosphate + gamma-L-Glutamylputrescine (R07414, EC 6.3.1.11). Catalysed by gamma-glutamylputrescine synthase: F652_551.
2) gamma-L-Glutamylputrescine <=> gamma-Glutamyl-gamma-aminobutyraldehyde. gamma-L-Glutamylputrescine + H2O + Oxygen <=> gamma-Glutamyl-gamma-aminobutyraldehyde + Ammonia + Hydrogen peroxide (R07415, EC 1.4.3.-). Catalysed by gamma-glutamylputrescine oxidase: F652_547.
3) gamma-Glutamyl-gamma-aminobutyraldehyde <=> 4-(L-gamma-Glutamylamino)butanoate. gamma-Glutamyl-gamma-aminobutyraldehyde + NAD+ + H2O <=> 4-(L-gamma-Glutamylamino)butanoate + NADH + H+ (R07417, EC 1.2.1.99). Catalysed by 4-(gamma-glutamylamino)butanal dehydrogenase: F652_548. Alternatively: gamma-Glutamyl-gamma-aminobutyraldehyde + NADP+ + H2O <=> 4-(L-gamma-Glutamylamino)butanoate + NADPH + H+ (R07418, EC 1.2.1.99). Catalysed by 4-(gamma-glutamylamino)butanal dehydrogenase: F652_548.
4) 4-(L-gamma-Glutamylamino)butanoate <=> 4-Aminobutanoate. 4-(L-gamma-Glutamylamino)butanoate + H2O <=> 4-Aminobutanoate + L-Glutamate (R07419, EC 3.5.1.94). Catalysed by gamma-glutamyl-gamma-aminobutyrate hydrolase: F652_550.

ADP-LDmanHep biosynthesis, sedoheptulose-7P => ADP-LDmanHep (module M00064, complete in this genome)
1) Sedoheptulose 7-phosphate <=> D-glycero-beta-D-manno-Heptose 7-phosphate (R05645, EC 5.3.1.28). Catalysed by D-sedoheptulose 7-phosphate isomerase: F652_2431.
2) D-glycero-beta-D-manno-Heptose 7-phosphate <=> D-glycero-beta-D-manno-Heptose 1,7-bisphosphate. ATP + D-glycero-beta-D-manno-Heptose 7-phosphate <=> ADP + D-glycero-beta-D-manno-Heptose 1,7-bisphosphate (R05646, EC 2.7.1.167). Catalysed by D-beta-D-heptose 7-phosphate kinase / D-beta-D-heptose 1-phosphate adenosyltransferase: F652_4047.
3) D-glycero-beta-D-manno-Heptose 1,7-bisphosphate <=> D-glycero-beta-D-manno-Heptose 1-phosphate. D-glycero-beta-D-manno-Heptose 1,7-bisphosphate + H2O <=> D-glycero-beta-D-manno-Heptose 1-phosphate + Orthophosphate (R05647, EC 3.1.3.82). Catalysed by D-glycero-D-manno-heptose 1,7-bisphosphate phosphatase: F652_2697.
